1249656.3 (emmamglass/PATHGENN): Transport
Organism: Ehrlichia chaffeensis str. Wakulla
35 reactions.
The model file names no subsystems; reactions are grouped by the subsystem or pathway that their identifiers have in BiGG, VMH, KEGG or MetaCyc, so a group may be only a fragment of its pathway.

- L-Histidine [extracellular] => L-Histidine [cytosol]. L-histidine transport via diffusion (extracellular to periplasm), no gene assigned.
- Cl- [extracellular] => Cl- [cytosol]. chloride (Cl-1) transport via diffusion (extracellular to periplasm), no gene assigned.
- L-Tryptophan [extracellular] => L-Tryptophan [cytosol]. tryptophan uptake, no gene assigned.
- Riboflavin [extracellular] => Riboflavin [cytosol]. Riboflavin permease, no gene assigned.
- L-Lysine [extracellular] => L-Lysine [cytosol]. Trans-Rxnbwi-115362.Ce.Maizeexp.Lys_Lys, no gene assigned.
- Co2+ [extracellular] => Co2+ [cytosol]. cobalt (Co+2) transport via diffusion (extracellular to periplasm), no gene assigned.
- Folate [extracellular] => Folate [cytosol]. Folate Transport (Plasma Membrane), no gene assigned.
- Pyridoxol [extracellular] => Pyridoxol [cytosol]. Vitamin B6 Transport (Plasma Membrane), no gene assigned.
- L-Arginine [extracellular] => L-Arginine [cytosol]. L-arginine transport via diffusion, no gene assigned.
- L-Isoleucine [extracellular] => L-Isoleucine [cytosol]. L-isoleucine transport via diffusion (extracellular to periplasm), no gene assigned.
- L-Serine [extracellular] => L-Serine [cytosol]. L-serine transport via diffusion (extracellular to periplasm), no gene assigned.
- Nicotinamide [extracellular] => Nicotinamide [cytosol]. Nicotinamide Transport, no gene assigned.
- BIOT [extracellular] => BIOT [cytosol]. TRANS-RXN0-240.cp, no gene assigned.
- HYXN [extracellular] => HYXN [cytosol]. Hypoxanthine transport via diffusion (extracellular to periplasm), no gene assigned.
- L-Tyrosine [extracellular] => L-Tyrosine [cytosol]. L-tyrosine transport via diffusion (extracellular to periplasm), no gene assigned.
- L-Methionine [extracellular] => L-Methionine [cytosol]. L-methionine transport via diffusion (extracellular to periplasm), no gene assigned.
- L-Leucine [extracellular] => L-Leucine [cytosol]. L-leucine transport via diffusion (extracellular to periplasm), no gene assigned.
- L-Proline [extracellular] => L-Proline [cytosol]. L-proline transport via diffusion (extracellular to periplasm), no gene assigned.
- Mg [extracellular] => Mg [cytosol]. magnesium transport in/out via permease (no H+) (EC 1.A.35.-.-), no gene assigned.
- PAN [extracellular] => PAN [cytosol]. Pantothenate transport via diffusion (extracellular to periplasm), no gene assigned.
- L-Cysteine [extracellular] => L-Cysteine [cytosol]. L-cysteine transport via diffusion (extracellular to periplasm), no gene assigned.
- L-Proline [extracellular] + Na+ [extracellular] => L-Proline [cytosol] + Na+ [cytosol]. Na+/Proline-L Symporter, no gene assigned.
- Phosphate [extracellular] => Phosphate [cytosol]. phosphate transport via diffusion (extracellular to periplasm), no gene assigned.
- Ca2+ [extracellular] => Ca2+ [cytosol]. calcium (Ca+2) transport via diffusion (extracellular to periplasm), no gene assigned.
- L-Threonine [extracellular] => L-Threonine [cytosol]. L-threonine transport via diffusion (extracellular to periplasm), no gene assigned.
- Thyminose [extracellular] => Thyminose [cytosol]. Trans-Rxnavi-26433.Ce.Brachyexp.2-Deoxyribose_2-Deoxyribose, no gene assigned.
- Mn2+ [extracellular] => Mn2+ [cytosol]. manganese transport in via permease (no H+), no gene assigned.
- K+ [extracellular] => K+ [cytosol]. Potassium uptake (EC 1.A.1.-.-), no gene assigned.
- L-Valine [extracellular] => L-Valine [cytosol]. Trans-Rxnbwi-115362.Ce.Maizeexp.Val_Val, no gene assigned.
- D-Glucose [extracellular] + Phosphoenolpyruvate [cytosol] => Pyruvate [cytosol] + D-glucose-6-phosphate [cytosol]. D-Glucose Transport Via Pep:Pyr Pts, no gene assigned.
- L-Phenylalanine [extracellular] => L-Phenylalanine [cytosol]. L-phenylalanine transport via diffusion (extracellular to periplasm), no gene assigned.
- L-Glutamate [extracellular] + L-Aspartate [extracellular] => L-Glutamate [cytosol] + L-Aspartate [cytosol]. aspartate-glutamate peroxisomal shuttle, no gene assigned.
- Glycine [extracellular] => Glycine [cytosol]. Trans-Rxnbwi-115362.Ce.Maizeexp.Gly_Gly, no gene assigned.
- L-Asparagine [extracellular] => L-Asparagine [cytosol]. Trans-Rxnbwi-115362.Ce.Maizeexp.Asn_Asn, no gene assigned.
- L-Glutamine [extracellular] => L-Glutamine [cytosol]. L-glutamine transport via diffusion (extracellular to periplasm), no gene assigned.